Vitamin B2 metabolism in Escherichia coli DEC14D
Subsystem of AGORA2 Escherichia coli DEC14D, a genome-scale metabolic model of Escherichia coli DEC14D, version 2.01. It holds 14 reactions and 16 genes.

- D-ribulose 5-phosphate(2-) => 3,4-dihydroxy-2-butanone 4-phosphate + Formate + H+ in the cytosol. 3,4-Dihydroxy-2-butanone-4-phosphate synthase (EC 4.1.99.12), encoded by 868204.3.3560_6.peg. MetaNetX MNXR26412.
- 4-(1-D-Ribitylamino)-5-aminouracil + 3,4-dihydroxy-2-butanone 4-phosphate => 6,7-Dimethyl-8-(1-D-ribityl)lumazine + 2 H2O + phosphate in the cytosol. riboflavin synthase (EC 2.5.1.9), encoded by 868204.3.452_8.peg. MetaNetX MNXR82301.
- 2 6,7-Dimethyl-8-(1-D-ribityl)lumazine => 4-(1-D-Ribitylamino)-5-aminouracil + Riboflavin in the cytosol. riboflavin synthase (EC 2.5.1.9), encoded by 868204.3.1976_10.peg. MetaNetX MNXR84099.
- ATP + Riboflavin => ADP + FMN + H+ in the cytosol. Riboflavin Kinase (EC 2.7.1.26), encoded by 868204.3.5117_19_17.peg. KEGG R00549; MetaNetX MNXR103429.
- ATP + FMN + H+ => FAD + Diphosphate in the cytosol. FMN Adenylyltransferase (EC 2.7.7.2), encoded by 868204.3.5117_19_17.peg. Rhea 17240; KEGG R00161; MetaNetX MNXR95501.
- FMN + H+ + NADH => Reduced FMN + NAD+ in the cytosol. FMN reductase (EC 1.5.1.29), encoded by WP_001028096.1 or BE27_RS18295. MetaNetX MNXR69003.
- 2,5-Diamino-6-(ribosylamino)-4-(3H)-pyrimidinone 5-phosphate + H2O + H+ => 5-Amino-6-(5-phosphoribosylamino)uracil + Ammonium in the cytosol. diaminohydroxyphosphoribosylaminopryrimidine deaminase (25drapp) (EC 3.5.4.26), encoded by 868204.3.451_2_5.peg.
- 5-Amino-6-(5-phosphoribosylamino)uracil + H+ + NADPH => 5-Amino-6-(5-phosphoribitylamino)uracil + NADP+ in the cytosol. 5-amino-6-(5-phosphoribosylamino)uracil reductase (EC 1.1.1.193), encoded by 868204.3.451_2_5.peg. MetaNetX MNXR745.
- 5-Amino-6-(5-phosphoribitylamino)uracil + H2O => 4-(1-D-Ribitylamino)-5-aminouracil + phosphate in the cytosol. pyrimidine phosphatase (EC 3.1.3.-), no gene assigned. MetaNetX MNXR4352.
- 4 Fe2+ + 4 H+ + O2 => 4 Fe3+ + 2 H2O in the cytosol. Ferroxidase (EC 1.16.3.1), encoded by BE27_RS19145. MetaNetX MNXR2250.
- GTP + 3 H2O => 2,5-Diamino-6-hydroxy-4-(5-phosphoribosylamino)-pyrimidine + Formate + 2 H+ + Diphosphate in the cytosol. GTP cyclohydrolase II (EC 3.5.4.25), encoded by 868204.3.1547.peg. MetaNetX MNXR2835.
- 2,5-Diamino-6-hydroxy-4-(5-phosphoribosylamino)-pyrimidine + H2O + H+ => 5-Amino-6-(5-phosphoribosylamino)uracil + Ammonium in the cytosol. diaminohydroxyphosphoribosylaminopyrimidine deaminase (EC 3.5.4.26), encoded by BE27_RS08530 or WP_001295158.1. MetaNetX MNXR82287.
- ATP + GTP => AMP + Guanosine 3-diphosphate 5-triphosphate + H+ in the cytosol. GTP diphosphokinase (EC 2.7.6.5), encoded by BE27_RS09010 or BE27_RS04510 or WP_000226815.1. MetaNetX MNXR69192.
- H2O + NMN => phosphate + N-Ribosylnicotinamide in the cytosol. 5-Nucleotidase (dTMP) (EC 3.1.3.35, 3.1.3.5, 3.1.3.89), encoded by BE27_RS21320 or BE27_RS02115. MetaNetX MNXR15016.

Genes: 868204.3.451_2_5.peg, 868204.3.3560_6.peg, BE27_RS08530, WP_001295158.1, BE27_RS19145, 868204.3.5117_19_17.peg, WP_001028096.1, BE27_RS18295, 868204.3.1547.peg, BE27_RS09010, BE27_RS04510, WP_000226815.1, BE27_RS21320, BE27_RS02115, 868204.3.452_8.peg, 868204.3.1976_10.peg